One subsystem of FNED7-bin-1_model_KBase_model (celawson87/reverseEcology), a genome-scale metabolic model of an organism or community that the file does not name: 9 reactions and 7 genes.
The model file names no subsystems; reactions are grouped by the subsystem or pathway that their identifiers have in BiGG, VMH, KEGG or MetaCyc, so a group may be only a fragment of its pathway.

1. D-erythrose 4-phosphate:NAD+ oxidoreductase, EC 1.2.1.72
   H2O + NAD + D-Erythrose4-phosphate → NADH + 2 H+ + 4-Phosphoerythronate  (cytosol_0)
   Genes: FNED7-bin-1.genome.CDS.2613

2. ATP:pyridoxal 5'-phosphotransferase, EC 2.7.1.35
   ATP + Pyridoxal ⇌ ADP + Pyridoxal phosphate + H+  (cytosol_0)
   Genes: FNED7-bin-1.genome.CDS.2292

3. O-Phospho-4-hydroxy-L-threonine phospho-lyase (adding water), EC 4.2.3.1
   H2O + 4-(Phosphonooxy)-threonine → Phosphate + 4-Hydroxy-L-threonine  (cytosol_0)
   Genes: FNED7-bin-1.genome.CDS.2291

4. ATP pyridoxine 5 phosphotransferase, EC 2.7.1.-, 2.7.1.35
   ATP + Pyridoxol ⇌ ADP + H+ + Pyridoxine phosphate  (cytosol_0)
   Genes: FNED7-bin-1.genome.CDS.2292

5. Pyridoxine 5-phosphate:oxygen oxidoreductase (deaminating), EC 1.4.3.5
   O2 + Pyridoxine phosphate → Pyridoxal phosphate + H2O2  (cytosol_0)
   Genes: FNED7-bin-1.genome.CDS.2562

6. ATP:pyridoxal 5'-phosphotransferase, EC 2.7.1.35
   ATP + PM ⇌ ADP + H+ + Pyridoxamine phosphate  (cytosol_0)
   Genes: FNED7-bin-1.genome.CDS.2292

7. Pyridoxamine-5'-phosphate:oxygen oxidoreductase (deaminating), EC 1.4.3.5
   H2O + O2 + Pyridoxamine phosphate → NH3 + Pyridoxal phosphate + H2O2  (cytosol_0)
   Genes: FNED7-bin-1.genome.CDS.2562

8. Pyridoxal 5 phosphate synthase
   L-Glutamine + Glyceraldehyde3-phosphate + D-Ribulose5-phosphate → 3 H2O + Phosphate + Pyridoxal phosphate + L-Glutamate + H+  (cytosol_0)
   Genes: ((FNED7-bin-1.genome.CDS.2866)) or ((FNED7-bin-1.genome.CDS.2867))

9. O-Phospho-4-hydroxy-L-threonine:2-oxoglutarate aminotransferase, EC 2.6.1.52
   2-Oxoglutarate + 4-(Phosphonooxy)-threonine ⇌ L-Glutamate + 2-Oxo-3-hydroxy-4-phosphobutanoate  (cytosol_0)
   Genes: FNED7-bin-1.genome.CDS.2561

Subsystem: Vitamin B6 metabolism